AGORA2 Escherichia coli KTE57: Biotin metabolism
Organism: Escherichia coli KTE57
19 reactions and 13 genes.

1. 8-amino-7-oxononanoate synthase (AOXSr), EC 2.3.1.47
   L-alanine + H+ + Pimeloyl-CoA <-> 8-Amino-7-oxononanoate + CO2 + CoA  (cytosol)

2. adenosylmethionine-8-amino-7-oxononanoate transaminase (AMAOTr), EC 2.6.1.62
   8-Amino-7-oxononanoate + S-Adenosyl-L-methionine <-> S-Adenosyl-4-methylthio-2-oxobutanoate + 7,8-Diaminononanoate  (cytosol)
   Genes: 1182664.3.2156.peg

3. dethiobiotin synthase (DBTS), EC 6.3.3.3
   ATP + CO2 + 7,8-Diaminononanoate -> ADP + Dethiobiotin + 3 H+ + phosphate  (cytosol)
   Genes: 1182664.3.2160.peg or 1182664.3.3034.peg

4. Biotin synthase (BTS4), EC 2.8.1.6
   S-Adenosyl-L-methionine + Dethiobiotin + Sulfur -> Biotin + 5-Deoxyadenosine + H+ + L-methionine  (cytosol)
   Genes: 1182664.3.2157.peg

5. Biotin-amide amidohydrolase (BAAH)
   Biotin amide + H2O <-> Biotin + Ammonium  (cytosol)
   Genes: WP_001298411.1 or A1SM_RS00265

6. Biotin sulfoxide reductase (BSORx), EC 1.-.-.-
   d-biotin d-sulfoxide + H+ + NADH -> Biotin + H2O + NAD+  (cytosol)
   Genes: WP_001540040.1 or A1SM_RS02645

7. Biotin sulfoxide reductase (BSORy), EC 1.-.-.-
   d-biotin d-sulfoxide + H+ + NADPH -> Biotin + H2O + NADP+  (cytosol)
   Genes: WP_001540040.1 or A1SM_RS02645

8. biotin-carboxyl-carrier-protein:carbon-dioxide ligase (ADP-forming) (BTNCLi)
   Holocarboxylase (biotin covalent bound to Lys residue of apoC) + ATP + Bicarbonate -> ADP + Carboxybiotin-carboxyl-carrier protein + H+ + phosphate  (cytosol)
   Genes: (unknown gene and A1SM_RS19935 and A1SM_RS00180 and A1SM_RS19940) or WP_000815579.1

9. Biotinidase (Biotin) (BTND1), EC 3.5.1.12
   Biocytin + H2O -> Biotin + L-lysine  (cytosol)
   Genes: A1SM_RS00265 or WP_001298411.1

10. Malonyl-CoA methyltransferase BioC (MALCOAMT), EC 2.1.1.197
   S-Adenosyl-L-methionine + Malonyl-CoA -> S-Adenosyl-L-homocysteine + Malonyl-CoA methyl ester  (cytosol)

11. Malonyl-CoA condensation catalyzed by FabH (MALCOACD)
   H+ + Malonyl-[acyl-carrier protein] + Malonyl-CoA methyl ester -> 3-ketoglutaryl-ACP methyl ester + CO2 + CoA  (cytosol)

12. 3-ketoacyl-ACP-reductase (FabG) (3OAACPR1)
   3-ketoglutaryl-ACP methyl ester + H+ + NADPH -> 3-hydroxyglutaryl-ACP methyl ester + NADP+  (cytosol)

13. 3-hydroxyacyl-ACP-dehydratase (FabZ) (3HACPR1)
   3-hydroxyglutaryl-ACP methyl ester -> Enoylglutaryl-ACP methyl ester + H2O  (cytosol)

14. Enoyl-ACP-reductase (FabI) (EACPR1)
   Enoylglutaryl-ACP methyl ester + H+ + NADPH -> Glutaryl-ACP methyl ester + NADP+  (cytosol)

15. Glutaryl-ACP condensation catalyzed by FabB or FabF (GACPCD)
   Glutaryl-ACP methyl ester + H+ + Malonyl-[acyl-carrier protein] -> 3-ketopimeloyl-ACP methyl ester + acyl carrier protein + CO2  (cytosol)

16. 3-ketoacyl-ACP-reductase (FabG) (3OAACPR2)
   3-ketopimeloyl-ACP methyl ester + H+ + NADPH -> 3-hydroxypimeloyl-ACP methyl ester + NADP+  (cytosol)

17. 3-hydroxyacyl-ACP-dehydratase (FabZ) (3HACPR2)
   3-hydroxypimeloyl-ACP methyl ester -> Enoylpimeloyl-ACP methyl ester + H2O  (cytosol)

18. Enoyl-ACP-reductase (FabI) (EACPR2)
   Enoylpimeloyl-ACP methyl ester + H+ + NADPH -> NADP+ + Pimeloyl-ACP methyl ester  (cytosol)

19. Cleavage of ester from pimeloyl-ACP methyl ester (BioH) (PMACPME), EC 3.1.1.85
   H2O + Pimeloyl-ACP methyl ester -> H+ + methanol + Pimeloyl-ACP  (cytosol)
   Genes: 1182664.3.4317_4.peg